Pathway: Pyruvate metabolism - Bifidobacterium breve JCM 7019
KEGG pathway bbrc00620
Organism: Bifidobacterium breve JCM 7019 (Prokaryotes > Bacteria > Actinomycetota > Bifidobacterium)
Projected from a reference pathway through KEGG orthologs, so not all of it need apply to this organism.
Class: Metabolism > Carbohydrate metabolism

Phosphate acetyltransferase-acetate kinase pathway, acetyl-CoA => acetate (module M00579, complete in this genome)
(1) Acetyl-CoA <=> Acetyl phosphate. Acetyl-CoA + Orthophosphate <=> CoA + Acetyl phosphate (R00230, EC 2.3.1.8). Catalysed by phosphate acetyltransferase: B7019_0747.
(2) Acetyl phosphate <=> Acetate. ATP + Acetate <=> ADP + Acetyl phosphate (R00315, EC 2.7.2.1). Catalysed by acetate kinase: B7019_0746.

Further reactions
Enzyme N6-(dihydrolipoyl)lysine <=> Enzyme N6-(lipoyl)lysine. Enzyme N6-(dihydrolipoyl)lysine + NAD+ <=> Enzyme N6-(lipoyl)lysine + NADH + H+ (R07618, EC 1.8.1.4). Catalysed by dihydrolipoyl dehydrogenase: B7019_0645.
Phosphoenolpyruvate => Oxaloacetate. Orthophosphate + Oxaloacetate <=> H2O + Phosphoenolpyruvate + CO2 (R00345, EC 4.1.1.31). Catalysed by phosphoenolpyruvate carboxylase: B7019_0043.
Phosphoenolpyruvate => Pyruvate. ATP + Pyruvate <=> ADP + Phosphoenolpyruvate (R00200, EC 2.7.1.40). Catalysed by pyruvate kinase: B7019_0732.
Acetyl phosphate => Acetate. Acetyl phosphate + H2O <=> Acetate + Orthophosphate (R00317, EC 3.6.1.7). Catalysed by acylphosphatase: B7019_1468.
Acetyl-CoA + Formate <=> Pyruvate. Acetyl-CoA + Formate <=> CoA + Pyruvate (R00212, EC 2.3.1.54). Catalysed by formate C-acetyltransferase: B7019_0770.
Acetyl-CoA => Malonyl-CoA. ATP + Acetyl-CoA + HCO3- <=> ADP + Orthophosphate + Malonyl-CoA (R00742, EC 6.4.1.2). Catalysed by acetyl-CoA/propionyl-CoA/long-chain acyl-CoA carboxylase, biotin carboxylase, biotin carboxyl carrier protein: B7019_1887.
Acetyl-CoA => alpha-Isopropylmalate. alpha-Isopropylmalate + CoA <=> Acetyl-CoA + 3-Methyl-2-oxobutanoic acid + H2O (R01213, EC 2.3.3.13). Catalysed by 2-isopropylmalate synthase: B7019_0168.
Phosphoenolpyruvate => Pyruvate. Nucleoside triphosphate + Pyruvate <=> NDP + Phosphoenolpyruvate (R02320, EC 2.7.1.40). Catalysed by pyruvate kinase: B7019_0732.
(S)-Lactate <=> Pyruvate. (S)-Lactate + NAD+ <=> Pyruvate + NADH + H+ (R00703, EC 1.1.1.27). Catalysed by L-lactate dehydrogenase: B7019_1072, B7019_1455.
Acetaldehyde <=> Acetyl-CoA. Acetaldehyde + CoA + NAD+ <=> Acetyl-CoA + NADH + H+ (R00228, EC 1.2.1.10). Catalysed by acetaldehyde dehydrogenase / alcohol dehydrogenase: B7019_1814.
Acetaldehyde <=> Acetate. Acetaldehyde + NAD+ + H2O <=> Acetate + NADH + H+ (R00710, EC 1.2.1.3). Catalysed by aldehyde dehydrogenase (NAD+): B7019_0534.
Ethanol <=> Acetaldehyde. Ethanol + NAD+ <=> Acetaldehyde + NADH + H+ (R00754, EC 1.1.1.1). Catalysed by acetaldehyde dehydrogenase / alcohol dehydrogenase: B7019_1814.
(R)-S-Lactoylglutathione <=> Methylglyoxal. (R)-S-Lactoylglutathione <=> Glutathione + Methylglyoxal (R02530, EC 4.4.1.5). Catalysed by lactoylglutathione lyase: B7019_1819.

Modules complete in this genome
Phosphate acetyltransferase-acetate kinase pathway, acetyl-CoA => acetate (M00579)
